De Novo Triacylglycerol Biosynthesis TG(a-25:0/14:0/a-17:0) (SMP0103405, PW104445)

Organism: Mus musculus
Category: Metabolic
Propagated by homology from PW039741

Description
A triglyceride (TG, triacylglycerol, TAG, or triacylglyceride) is an ester derived from glycerol and three fatty acids. Triglycerides are the main constituents of body fat in humans and other animals, as well as vegetable fat. They are also present in the blood to enable the bidirectional transference of adipose fat and blood glucose from the liver, and are a major component of human skin oils (Wikipedia). De novo biosynthesis of triglycerides is also known as the phosphatidic acid pathway, and it is mainly associated with the liver and adipose tissue. All membrane-localized enzymes are coloured dark green in the image. First, dihydroxyacetone phosphate (or glycerone phosphate) from glycolysis is used by the cytosolic enzyme glycerol-3-phosphate dehydrogenase [NAD(+)] to synthesize sn-glycerol 3-phosphate. Second, the mitochondrial outer membrane enzyme glycerol-3-phosphate acyltransferase esterifies an acyl-group to the sn-1 position of sn-glycerol 3-phosphate to form 1-acyl-sn-glycerol 3-phosphate (lysophosphatidic acid or LPA). The next three steps are localized to the endoplasmic reticulum membrane. The enzyme 1-acyl-sn-glycerol-3-phosphate acyltransferase converts LPA into phosphatidic acid (1,2-diacyl-sn-glycerol 3-phosphate) by esterifying an acyl-group to the sn-2 position of the glycerol backbone. Next, magnesium-dependent phosphatidate phosphatase catalyzes the conversion of phosphatidic acid into diacylglycerol. Last, the enzyme diacylglycerol O-acyltransferase synthesizes triacylglycerol from diacylglycerol and a fatty acyl-CoA.

Proteins
Diacylglycerol O-acyltransferase 1 (Dgat1, Q9Z2A7); Glycerol-3-phosphate acyltransferase 1, mitochondrial (Gpam, Q61586); Phosphatidate phosphatase LPIN1 (Lpin1, Q91ZP3); 1-acyl-sn-glycerol-3-phosphate acyltransferase beta (Agpat2, Q8K3K7); Glycerol-3-phosphate dehydrogenase [NAD(+)], cytoplasmic (Gpd1, P13707)

Metabolites
Anteisoheptadecanoyl-CoA; Anteisopentacosanoyl-CoA; Coenzyme A; DG(a-25:0/14:0/0:0); Dihydroxyacetone phosphate; Glycerol 3-phosphate; Hydrogen Ion; LPA(a-25:0/0:0); NAD; NADH; PA(a-25:0/14:0); Phosphate; TG(a-25:0/14:0/a-17:0); Tetradecanoyl-CoA; Water

Reactions
1. NADH + Dihydroxyacetone phosphate + Hydrogen Ion => NAD + Glycerol 3-phosphate; enzyme: Glycerol-3-phosphate dehydrogenase [NAD(+)], cytoplasmic (Gpd1)
2. Anteisopentacosanoyl-CoA + Glycerol 3-phosphate => Coenzyme A + LPA(a-25:0/0:0); enzyme: Glycerol-3-phosphate acyltransferase 1, mitochondrial (Gpam)
3. Transport: LPA(a-25:0/0:0) [Mitochondrial Outer Membrane] => LPA(a-25:0/0:0) [Endoplasmic Reticulum Membrane]
4. LPA(a-25:0/0:0) + Tetradecanoyl-CoA => Coenzyme A + PA(a-25:0/14:0); enzyme: 1-acyl-sn-glycerol-3-phosphate acyltransferase beta (Agpat2)
5. Water + PA(a-25:0/14:0) => DG(a-25:0/14:0/0:0) + Phosphate; enzyme: Phosphatidate phosphatase LPIN1 (Lpin1)
6. Anteisoheptadecanoyl-CoA + DG(a-25:0/14:0/0:0) => Coenzyme A + TG(a-25:0/14:0/a-17:0); enzyme: Diacylglycerol O-acyltransferase 1 (Dgat1)

Linked pathways
Glycolysis via Dihydroxyacetone phosphate

References
PMID 8944226